Biosynthesis of amino acids - Nitrogeniibacter mangrovi
KEGG pathway azq01230
Organism: Nitrogeniibacter mangrovi (Prokaryotes > Bacteria > Betaproteobacteria > Nitrogeniibacter)
Derived from the reference map by orthology, which does not show that the pathway is active here.
Class: Pathway map

[Valine/isoleucine biosynthesis, pyruvate => valine / 2-oxobutanoate => isoleucine (module M00019, complete in this genome)]
Step 1: Pyruvate => (S)-2-Acetolactate. (S)-2-Acetolactate + CO2 <=> 2 Pyruvate (R00226, EC 2.2.1.6). Catalysed by acetolactate synthase I/II/III large subunit: G3580_01875, G3580_06380, ilvB (G3580_11450); acetolactate synthase I/III small subunit: ilvN (G3580_06375), ilvN (G3580_11445).
Step 2: (S)-2-Acetolactate <=> 3-Hydroxy-3-methyl-2-oxobutanoic acid (R05071, EC 1.1.1.86). Catalysed by ketol-acid reductoisomerase: ilvC (G3580_06370).
Step 3: 3-Hydroxy-3-methyl-2-oxobutanoic acid => (R)-2,3-Dihydroxy-3-methylbutanoate. (R)-2,3-Dihydroxy-3-methylbutanoate + NADP+ <=> 3-Hydroxy-3-methyl-2-oxobutanoic acid + NADPH + H+ (R04440, EC 1.1.1.86). Catalysed by ketol-acid reductoisomerase: ilvC.
Alternative to steps 2-3: (S)-2-Acetolactate => (R)-2,3-Dihydroxy-3-methylbutanoate. (R)-2,3-Dihydroxy-3-methylbutanoate + NADP+ <=> (S)-2-Acetolactate + NADPH + H+ (R04439, EC 1.1.1.86). Catalysed by ketol-acid reductoisomerase: ilvC.
Step 4: (R)-2,3-Dihydroxy-3-methylbutanoate => 3-Methyl-2-oxobutanoic acid. (R)-2,3-Dihydroxy-3-methylbutanoate <=> 3-Methyl-2-oxobutanoic acid + H2O (R04441, EC 4.2.1.9). Catalysed by dihydroxy-acid dehydratase: ilvD (G3580_03875).
Step 5: 3-Methyl-2-oxobutanoic acid <=> L-Valine. L-Valine + 2-Oxoglutarate <=> 3-Methyl-2-oxobutanoic acid + L-Glutamate (R01214, EC 2.6.1.42). Catalysed by branched-chain amino acid aminotransferase: G3580_00205, G3580_12200.
Step 6: New starting compound: 2-Oxobutanoate => (S)-2-Aceto-2-hydroxybutanoate. Pyruvate + 2-Oxobutanoate <=> (S)-2-Aceto-2-hydroxybutanoate + CO2 (R08648, EC 2.2.1.6). Catalysed by acetolactate synthase I/II/III large subunit: G3580_01875, G3580_06380, ilvB; acetolactate synthase I/III small subunit: ilvN.
Step 7: (S)-2-Aceto-2-hydroxybutanoate <=> (R)-3-Hydroxy-3-methyl-2-oxopentanoate (R05069, EC 1.1.1.86). Catalysed by ketol-acid reductoisomerase: ilvC.
Step 8: (R)-3-Hydroxy-3-methyl-2-oxopentanoate => (R)-2,3-Dihydroxy-3-methylpentanoate. (R)-2,3-Dihydroxy-3-methylpentanoate + NADP+ <=> (R)-3-Hydroxy-3-methyl-2-oxopentanoate + NADPH + H+ (R05068, EC 1.1.1.86). Catalysed by ketol-acid reductoisomerase: ilvC.
Step 9: (R)-2,3-Dihydroxy-3-methylpentanoate => (S)-3-Methyl-2-oxopentanoic acid. (R)-2,3-Dihydroxy-3-methylpentanoate <=> (S)-3-Methyl-2-oxopentanoic acid + H2O (R05070, EC 4.2.1.9). Catalysed by dihydroxy-acid dehydratase: ilvD.
Step 10: (S)-3-Methyl-2-oxopentanoic acid <=> L-Isoleucine. L-Isoleucine + 2-Oxoglutarate <=> (S)-3-Methyl-2-oxopentanoic acid + L-Glutamate (R02199, EC 2.6.1.42). Catalysed by branched-chain amino acid aminotransferase: G3580_00205, G3580_12200.

[Lysine biosynthesis, succinyl-DAP pathway, aspartate => lysine (module M00016, complete in this genome)]
Step 1: L-Aspartate => 4-Phospho-L-aspartate. ATP + L-Aspartate <=> ADP + 4-Phospho-L-aspartate (R00480, EC 2.7.2.4). Catalysed by aspartate kinase: G3580_10790.
Step 2: 4-Phospho-L-aspartate => L-Aspartate 4-semialdehyde. L-Aspartate 4-semialdehyde + Orthophosphate + NADP+ <=> 4-Phospho-L-aspartate + NADPH + H+ (R02291, EC 1.2.1.11). Catalysed by aspartate-semialdehyde dehydrogenase: asd (G3580_11405).
Step 3: L-Aspartate 4-semialdehyde => (2S,4S)-4-Hydroxy-2,3,4,5-tetrahydrodipicolinate. L-Aspartate 4-semialdehyde + Pyruvate <=> (2S,4S)-4-Hydroxy-2,3,4,5-tetrahydrodipicolinate + H2O (R10147, EC 4.3.3.7). Catalysed by 4-hydroxy-tetrahydrodipicolinate synthase: G3580_10890.
Step 4: (2S,4S)-4-Hydroxy-2,3,4,5-tetrahydrodipicolinate => 2,3,4,5-Tetrahydrodipicolinate. 2,3,4,5-Tetrahydrodipicolinate + NAD+ + H2O <=> (2S,4S)-4-Hydroxy-2,3,4,5-tetrahydrodipicolinate + NADH + H+ (R04198, EC 1.17.1.8). Catalysed by 4-hydroxy-tetrahydrodipicolinate reductase: dapB (G3580_11230). Alternatively: 2,3,4,5-Tetrahydrodipicolinate + NADP+ + H2O <=> (2S,4S)-4-Hydroxy-2,3,4,5-tetrahydrodipicolinate + NADPH + H+ (R04199, EC 1.17.1.8). Catalysed by 4-hydroxy-tetrahydrodipicolinate reductase: dapB.
Step 5: 2,3,4,5-Tetrahydrodipicolinate => N-Succinyl-2-L-amino-6-oxoheptanedioate. Succinyl-CoA + 2,3,4,5-Tetrahydrodipicolinate + H2O <=> CoA + N-Succinyl-2-L-amino-6-oxoheptanedioate (R04365, EC 2.3.1.117). Catalysed by 2,3,4,5-tetrahydropyridine-2,6-dicarboxylate N-succinyltransferase: dapD (G3580_10535).
Step 6: N-Succinyl-2-L-amino-6-oxoheptanedioate => N-Succinyl-LL-2,6-diaminoheptanedioate. N-Succinyl-LL-2,6-diaminoheptanedioate + 2-Oxoglutarate <=> N-Succinyl-2-L-amino-6-oxoheptanedioate + L-Glutamate (R04475, EC 2.6.1.17). Catalysed by acetylornithine/N-succinyldiaminopimelate aminotransferase: G3580_11665; N-succinyldiaminopimelate aminotransferase: G3580_10530.
Step 7: N-Succinyl-LL-2,6-diaminoheptanedioate => LL-2,6-Diaminoheptanedioate. N-Succinyl-LL-2,6-diaminoheptanedioate + H2O <=> Succinate + LL-2,6-Diaminoheptanedioate (R02734, EC 3.5.1.18). Catalysed by succinyl-diaminopimelate desuccinylase: dapE (G3580_10545).
Step 8: LL-2,6-Diaminoheptanedioate <=> meso-2,6-Diaminoheptanedioate (R02735, EC 5.1.1.7). Catalysed by diaminopimelate epimerase: dapF (G3580_02605).
Step 9: meso-2,6-Diaminoheptanedioate => L-Lysine. meso-2,6-Diaminoheptanedioate <=> L-Lysine + CO2 (R00451, EC 4.1.1.20). Catalysed by diaminopimelate decarboxylase: lysA (G3580_03505), G3580_13350.

[Shikimate pathway, phosphoenolpyruvate + erythrose-4P => chorismate (module M00022, complete in this genome)]
Step 1: Phosphoenolpyruvate + D-Erythrose 4-phosphate => 2-Dehydro-3-deoxy-D-arabino-heptonate 7-phosphate. Phosphoenolpyruvate + D-Erythrose 4-phosphate + H2O <=> 2-Dehydro-3-deoxy-D-arabino-heptonate 7-phosphate + Orthophosphate (R01826, EC 2.5.1.54). Catalysed by 3-deoxy-7-phosphoheptulonate synthase: aroG (G3580_06200), G3580_10195.
Step 2: 2-Dehydro-3-deoxy-D-arabino-heptonate 7-phosphate => 3-Dehydroquinate. 2-Dehydro-3-deoxy-D-arabino-heptonate 7-phosphate <=> 3-Dehydroquinate + Orthophosphate (R03083, EC 4.2.3.4). Catalysed by 3-dehydroquinate synthase: aroB (G3580_03555).
Step 3: 3-Dehydroquinate => 3-Dehydroshikimate. 3-Dehydroquinate <=> 3-Dehydroshikimate + H2O (R03084, EC 4.2.1.10). Catalysed by 3-dehydroquinate dehydratase II: aroQ (G3580_04785).
Step 4: 3-Dehydroshikimate => Shikimate. Shikimate + NADP+ <=> 3-Dehydroshikimate + NADPH + H+ (R02413, EC 1.1.1.25). Catalysed by shikimate dehydrogenase: aroE (G3580_04200).
Step 5: Shikimate => Shikimate 3-phosphate. ATP + Shikimate <=> ADP + Shikimate 3-phosphate (R02412, EC 2.7.1.71). Catalysed by shikimate kinase: G3580_03550.
Step 6: Shikimate 3-phosphate => 5-O-(1-Carboxyvinyl)-3-phosphoshikimate. Phosphoenolpyruvate + Shikimate 3-phosphate <=> Orthophosphate + 5-O-(1-Carboxyvinyl)-3-phosphoshikimate (R03460, EC 2.5.1.19). Catalysed by 3-phosphoshikimate 1-carboxyvinyltransferase: G3580_06850.
Step 7: 5-O-(1-Carboxyvinyl)-3-phosphoshikimate => Chorismate. 5-O-(1-Carboxyvinyl)-3-phosphoshikimate <=> Chorismate + Orthophosphate (R01714, EC 4.2.3.5). Catalysed by chorismate synthase: aroC (G3580_11440).

[Histidine biosynthesis, PRPP => histidine (module M00026, complete in this genome)]
Step 1: 5-Phospho-alpha-D-ribose 1-diphosphate => 1-(5-Phospho-D-ribosyl)-ATP. 1-(5-Phospho-D-ribosyl)-ATP + Diphosphate <=> ATP + 5-Phospho-alpha-D-ribose 1-diphosphate (R01071, EC 2.4.2.17). Catalysed by ATP phosphoribosyltransferase: G3580_14800; ATP phosphoribosyltransferase regulatory subunit: G3580_13630.
Step 2: 1-(5-Phospho-D-ribosyl)-ATP => Phosphoribosyl-AMP. 1-(5-Phospho-D-ribosyl)-ATP + H2O <=> Phosphoribosyl-AMP + Diphosphate (R04035, EC 3.6.1.31). Catalysed by phosphoribosyl-ATP pyrophosphohydrolase: G3580_14760.
Step 3: Phosphoribosyl-AMP => 5-(5-Phospho-D-ribosylaminoformimino)-1-(5-phosphoribosyl)-imidazole-4-carboxamide. Phosphoribosyl-AMP + H2O <=> 5-(5-Phospho-D-ribosylaminoformimino)-1-(5-phosphoribosyl)-imidazole-4-carboxamide (R04037, EC 3.5.4.19). Catalysed by phosphoribosyl-AMP cyclohydrolase: hisI (G3580_14765).
Step 4: 5-(5-Phospho-D-ribosylaminoformimino)-1-(5-phosphoribosyl)-imidazole-4-carboxamide <=> N-(5'-Phospho-D-1'-ribulosylformimino)-5-amino-1-(5''-phospho-D-ribosyl)-4-imidazolecarboxamide (R04640, EC 5.3.1.16). Catalysed by phosphoribosylformimino-5-aminoimidazole carboxamide ribotide isomerase: hisA (G3580_14775).
Step 5: N-(5'-Phospho-D-1'-ribulosylformimino)-5-amino-1-(5''-phospho-D-ribosyl)-4-imidazolecarboxamide => D-erythro-1-(Imidazol-4-yl)glycerol 3-phosphate. N-(5'-Phospho-D-1'-ribulosylformimino)-5-amino-1-(5''-phospho-D-ribosyl)-4-imidazolecarboxamide + L-Glutamine <=> D-erythro-1-(Imidazol-4-yl)glycerol 3-phosphate + 1-(5'-Phosphoribosyl)-5-amino-4-imidazolecarboxamide + L-Glutamate (R04558, EC 4.3.2.10). Catalysed by imidazole glycerol-phosphate synthase subunit HisF: hisF (G3580_14770); imidazole glycerol-phosphate synthase subunit HisH: hisH (G3580_14780).
Step 6: D-erythro-1-(Imidazol-4-yl)glycerol 3-phosphate => 3-(Imidazol-4-yl)-2-oxopropyl phosphate. D-erythro-1-(Imidazol-4-yl)glycerol 3-phosphate <=> 3-(Imidazol-4-yl)-2-oxopropyl phosphate + H2O (R03457, EC 4.2.1.19). Catalysed by imidazoleglycerol-phosphate dehydratase: hisB (G3580_14785).
Step 7: 3-(Imidazol-4-yl)-2-oxopropyl phosphate => L-Histidinol phosphate. L-Histidinol phosphate + 2-Oxoglutarate <=> 3-(Imidazol-4-yl)-2-oxopropyl phosphate + L-Glutamate (R03243, EC 2.6.1.9). Catalysed by histidinol-phosphate aminotransferase: G3580_06840, G3580_14790.
Step 8: L-Histidinol phosphate => L-Histidinol. Reaction R03013. No gene is listed for this step.
Step 9: L-Histidinol => L-Histidinal. L-Histidinol + NAD+ <=> L-Histidinal + NADH + H+ (R03012, EC 1.1.1.23). Catalysed by histidinol dehydrogenase: hisD (G3580_14795).
Step 10: L-Histidinal => L-Histidine. L-Histidinal + H2O + NAD+ <=> L-Histidine + NADH + H+ (R01163, EC 1.1.1.23). Catalysed by histidinol dehydrogenase: hisD.

[Tryptophan biosynthesis, chorismate => tryptophan (module M00023, complete in this genome)]
Step 1: Chorismate => Anthranilate. Chorismate + Ammonia <=> Anthranilate + Pyruvate + H2O (R00985, EC 4.1.3.27). Catalysed by anthranilate synthase component I: G3580_05000; anthranilate synthase component II: G3580_05015. Alternatively: Chorismate + L-Glutamine <=> Anthranilate + Pyruvate + L-Glutamate (R00986, EC 4.1.3.27). Catalysed by anthranilate synthase component I: G3580_05000; anthranilate synthase component II: G3580_05015.
Step 2: Anthranilate => N-(5-Phospho-D-ribosyl)anthranilate. N-(5-Phospho-D-ribosyl)anthranilate + Diphosphate <=> Anthranilate + 5-Phospho-alpha-D-ribose 1-diphosphate (R01073, EC 2.4.2.18). Catalysed by anthranilate phosphoribosyltransferase: trpD (G3580_05020).
Step 3: N-(5-Phospho-D-ribosyl)anthranilate <=> 1-(2-Carboxyphenylamino)-1-deoxy-D-ribulose 5-phosphate (R03509, EC 5.3.1.24). Catalysed by phosphoribosylanthranilate isomerase: G3580_11385.
Step 4: 1-(2-Carboxyphenylamino)-1-deoxy-D-ribulose 5-phosphate => Indoleglycerol phosphate. 1-(2-Carboxyphenylamino)-1-deoxy-D-ribulose 5-phosphate <=> Indoleglycerol phosphate + CO2 + H2O (R03508, EC 4.1.1.48). Catalysed by indole-3-glycerol phosphate synthase: trpC (G3580_05025).
Step 5: Indoleglycerol phosphate => L-Tryptophan. L-Serine + Indoleglycerol phosphate <=> L-Tryptophan + D-Glyceraldehyde 3-phosphate + H2O (R02722, EC 4.2.1.20). Catalysed by tryptophan synthase alpha chain: G3580_11375; tryptophan synthase beta chain: trpB (G3580_11380), trpB (G3580_14165).

[Glycolysis, core module involving three-carbon compounds (module M00002, complete in this genome)]
Step 1: Glycerone phosphate <=> D-Glyceraldehyde 3-phosphate. D-Glyceraldehyde 3-phosphate <=> Glycerone phosphate (R01015, EC 5.3.1.1). Catalysed by triosephosphate isomerase (TIM): G3580_08585.
Step 2: D-Glyceraldehyde 3-phosphate <=> 3-Phospho-D-glyceroyl phosphate. D-Glyceraldehyde 3-phosphate + Orthophosphate + NAD+ <=> 3-Phospho-D-glyceroyl phosphate + NADH + H+ (R01061, EC 1.2.1.12). Catalysed by glyceraldehyde 3-phosphate dehydrogenase (phosphorylating): gap (G3580_05650).
Step 3: 3-Phospho-D-glyceroyl phosphate <=> 3-Phospho-D-glycerate. ATP + 3-Phospho-D-glycerate <=> ADP + 3-Phospho-D-glyceroyl phosphate (R01512, EC 2.7.2.3). Catalysed by phosphoglycerate kinase: G3580_05640.
Step 4: 3-Phospho-D-glycerate <=> 2-Phospho-D-glycerate. 2-Phospho-D-glycerate <=> 3-Phospho-D-glycerate (R01518, EC 5.4.2.11). Catalysed by 2,3-bisphosphoglycerate-dependent phosphoglycerate mutase: gpmA (G3580_13140); 2,3-bisphosphoglycerate-dependent phosphoglycerate mutase: G3580_13100.
Step 5: 2-Phospho-D-glycerate <=> Phosphoenolpyruvate. 2-Phospho-D-glycerate <=> Phosphoenolpyruvate + H2O (R00658, EC 4.2.1.11). Catalysed by enolase 1/2/3: eno (G3580_09640).
Step 6: Phosphoenolpyruvate => Pyruvate. ATP + Pyruvate <=> ADP + Phosphoenolpyruvate (R00200, EC 2.7.1.40). Catalysed by pyruvate kinase: pyk (G3580_05630).

[Ornithine biosynthesis, glutamate => ornithine (module M00028, complete in this genome)]
Step 1: L-Glutamate => N-Acetyl-L-glutamate. Acetyl-CoA + L-Glutamate <=> CoA + N-Acetyl-L-glutamate (R00259, EC 2.3.1.1). Catalysed by glutamate N-acetyltransferase / amino-acid N-acetyltransferase: argJ (G3580_04945); amino-acid N-acetyltransferase: argA (G3580_05680).
Step 2: N-Acetyl-L-glutamate => N-Acetyl-L-glutamate 5-phosphate. ATP + N-Acetyl-L-glutamate <=> ADP + N-Acetyl-L-glutamate 5-phosphate (R02649, EC 2.7.2.8). Catalysed by acetylglutamate kinase: argB (G3580_13300).
Step 3: N-Acetyl-L-glutamate 5-phosphate => N-Acetyl-L-glutamate 5-semialdehyde. N-Acetyl-L-glutamate 5-semialdehyde + Orthophosphate + NADP+ <=> N-Acetyl-L-glutamate 5-phosphate + NADPH + H+ (R03443, EC 1.2.1.38). Catalysed by N-acetyl-gamma-glutamyl-phosphate reductase: argC (G3580_17660).
Step 4: N-Acetyl-L-glutamate 5-semialdehyde => N-Acetylornithine. N-Acetylornithine + 2-Oxoglutarate <=> N-Acetyl-L-glutamate 5-semialdehyde + L-Glutamate (R02283, EC 2.6.1.11). Catalysed by acetylornithine/N-succinyldiaminopimelate aminotransferase: G3580_11665.
Step 5: N-Acetylornithine => L-Ornithine. N-Acetylornithine + L-Glutamate <=> L-Ornithine + N-Acetyl-L-glutamate (R02282, EC 2.3.1.35). Catalysed by glutamate N-acetyltransferase / amino-acid N-acetyltransferase: argJ.

[Pentose phosphate pathway, non-oxidative phase, fructose-6P => ribose-5P (module M00007, complete in this genome)]
Step 1: D-Fructose 6-phosphate + D-Glyceraldehyde 3-phosphate <=> D-Erythrose 4-phosphate + D-Xylulose 5-phosphate (R01067, EC 2.2.1.1). Catalysed by transketolase: tkt (G3580_05655), tkt (G3580_06220).
Step 2: D-Erythrose 4-phosphate + D-Fructose 6-phosphate <=> Sedoheptulose 7-phosphate + D-Glyceraldehyde 3-phosphate. Sedoheptulose 7-phosphate + D-Glyceraldehyde 3-phosphate <=> D-Erythrose 4-phosphate + D-Fructose 6-phosphate (R08575, EC 2.2.1.2). Catalysed by transaldolase: tal (G3580_11830).
Step 3: Sedoheptulose 7-phosphate + D-Glyceraldehyde 3-phosphate <=> D-Ribose 5-phosphate + D-Xylulose 5-phosphate (R01641, EC 2.2.1.1). Catalysed by transketolase: tkt.
Step 4: D-Xylulose 5-phosphate <=> D-Ribulose 5-phosphate. D-Ribulose 5-phosphate <=> D-Xylulose 5-phosphate (R01529, EC 5.1.3.1). Catalysed by ribulose-phosphate 3-epimerase: rpe (G3580_04990).
Step 5: D-Ribulose 5-phosphate <=> D-Ribose 5-phosphate. D-Ribose 5-phosphate <=> D-Ribulose 5-phosphate (R01056, EC 5.3.1.6). Catalysed by ribose 5-phosphate isomerase A: rpiA (G3580_05695).

[Serine biosynthesis, glycerate-3P => serine (module M00020, complete in this genome)]
Step 1: 3-Phospho-D-glycerate <=> 3-Phosphonooxypyruvate. 3-Phospho-D-glycerate + NAD+ <=> 3-Phosphonooxypyruvate + NADH + H+ (R01513, EC 1.1.1.95). Catalysed by D-3-phosphoglycerate dehydrogenase / 2-oxoglutarate reductase: G3580_04600, G3580_09900.
Step 2: 3-Phosphonooxypyruvate <=> O-Phospho-L-serine. O-Phospho-L-serine + 2-Oxoglutarate <=> 3-Phosphonooxypyruvate + L-Glutamate (R04173, EC 2.6.1.52). Catalysed by phosphoserine aminotransferase: serC (G3580_06830), serC (G3580_07750).
Step 3: O-Phospho-L-serine => L-Serine. O-Phospho-L-serine + H2O <=> L-Serine + Orthophosphate (R00582, EC 3.1.3.3). Catalysed by phosphoserine phosphatase: serB (G3580_10200); phosphoserine / homoserine phosphotransferase: thrH (G3580_18395).

[Phenylalanine biosynthesis, chorismate => phenylpyruvate => phenylalanine (module M00024, complete in this genome)]
Step 1: Chorismate <=> Prephenate (R01715, EC 5.4.99.5). Catalysed by chorismate mutase / prephenate dehydratase: pheA (G3580_06835).
Step 2: Prephenate => Phenylpyruvate. Prephenate <=> Phenylpyruvate + H2O + CO2 (R01373, EC 4.2.1.51). Catalysed by chorismate mutase / prephenate dehydratase: pheA.
Step 3: Phenylpyruvate => L-Phenylalanine. L-Phenylalanine + 2-Oxoglutarate <=> Phenylpyruvate + L-Glutamate (R00694, EC 2.6.1.57, 2.6.1.9). Catalysed by histidinol-phosphate aminotransferase: G3580_06840, G3580_14790; aromatic-amino-acid transaminase: G3580_08875.

[Tyrosine biosynthesis, chorismate => HPP => tyrosine (module M00025, complete in this genome)]
Step 1: Chorismate => Prephenate. Reaction R01715 (pheA), as in step 1 of module M00024.
Step 2: Prephenate => 3-(4-Hydroxyphenyl)pyruvate. Prephenate + NAD+ <=> 3-(4-Hydroxyphenyl)pyruvate + CO2 + NADH + H+ (R01728, EC 1.3.1.12). Catalysed by prephenate dehydrogenase: G3580_06845.
Step 3: 3-(4-Hydroxyphenyl)pyruvate => L-Tyrosine. L-Tyrosine + 2-Oxoglutarate <=> 3-(4-Hydroxyphenyl)pyruvate + L-Glutamate (R00734, EC 2.6.1.57, 2.6.1.9). Catalysed by histidinol-phosphate aminotransferase: G3580_06840, G3580_14790; aromatic-amino-acid transaminase: G3580_08875.

[Citrate cycle, first carbon oxidation, oxaloacetate => 2-oxoglutarate (module M00010, complete in this genome)]
Step 1: Oxaloacetate + Acetyl-CoA => Citrate. Citrate + CoA <=> Acetyl-CoA + H2O + Oxaloacetate (R00351, EC 2.3.3.1). Catalysed by citrate synthase: G3580_01870, gltA (G3580_08810).
Step 2: Citrate => Isocitrate. Citrate <=> cis-Aconitate + H2O (R01325, EC 4.2.1.3). Catalysed by aconitate hydratase: acnA (G3580_11520). Then: Isocitrate <=> cis-Aconitate + H2O (R01900, EC 4.2.1.3). Catalysed by aconitate hydratase: acnA. Alternatively: Citrate <=> Isocitrate (R01324, EC 4.2.1.3). Catalysed by aconitate hydratase: acnA.
Step 3: Isocitrate => 2-Oxoglutarate. Isocitrate + NADP+ <=> Oxalosuccinate + NADPH + H+ (R01899, EC 1.1.1.42). Catalysed by isocitrate dehydrogenase: icd (G3580_13895). Then: Oxalosuccinate <=> 2-Oxoglutarate + CO2 (R00268, EC 1.1.1.42). Catalysed by isocitrate dehydrogenase: icd. Alternatively: Isocitrate + NADP+ <=> 2-Oxoglutarate + CO2 + NADPH + H+ (R00267, EC 1.1.1.42). Catalysed by isocitrate dehydrogenase: icd.

[Proline biosynthesis, glutamate => proline (module M00015, complete in this genome)]
Step 1: L-Glutamate => L-Glutamyl 5-phosphate. ATP + L-Glutamate <=> ADP + L-Glutamyl 5-phosphate (R00239, EC 2.7.2.11). Catalysed by glutamate 5-kinase: G3580_14495.
Step 2: L-Glutamyl 5-phosphate => L-Glutamate 5-semialdehyde. L-Glutamate 5-semialdehyde + Orthophosphate + NADP+ <=> L-Glutamyl 5-phosphate + NADPH + H+ (R03313, EC 1.2.1.41). Catalysed by glutamate-5-semialdehyde dehydrogenase: G3580_15705.
Step 3: L-Glutamate 5-semialdehyde => (S)-1-Pyrroline-5-carboxylate. L-Glutamate 5-semialdehyde <=> (S)-1-Pyrroline-5-carboxylate + H2O (R03314). Non-enzymatic.
Step 4: (S)-1-Pyrroline-5-carboxylate => L-Proline. L-Proline + NADP+ <=> (S)-1-Pyrroline-5-carboxylate + NADPH + H+ (R01251, EC 1.5.1.2). Catalysed by pyrroline-5-carboxylate reductase: G3580_04090.

[Arginine biosynthesis, ornithine => arginine (module M00844, complete in this genome)]
Step 1: Carbamoyl phosphate + L-Ornithine => L-Citrulline. Carbamoyl phosphate + L-Ornithine <=> Orthophosphate + L-Citrulline (R01398, EC 2.1.3.3). Catalysed by ornithine carbamoyltransferase: argF (G3580_11660).
Step 2: L-Citrulline + L-Aspartate => N-(L-Arginino)succinate. ATP + L-Citrulline + L-Aspartate <=> AMP + Diphosphate + N-(L-Arginino)succinate (R01954, EC 6.3.4.5). Catalysed by argininosuccinate synthase: G3580_11655.
Step 3: N-(L-Arginino)succinate => L-Arginine + Fumarate. N-(L-Arginino)succinate <=> Fumarate + L-Arginine (R01086, EC 4.3.2.1). Catalysed by argininosuccinate lyase: argH (G3580_05435).

[Cysteine biosynthesis, serine => cysteine (module M00021, complete in this genome)]
Step 1: L-Serine => O-Acetyl-L-serine. L-Serine + Acetyl-CoA <=> O-Acetyl-L-serine + CoA (R00586, EC 2.3.1.30). Catalysed by serine O-acetyltransferase: cysE (G3580_10610), cysE (G3580_19135).
Step 2: O-Acetyl-L-serine + Hydrogen sulfide => L-Cysteine. O-Acetyl-L-serine + Hydrogen sulfide <=> L-Cysteine + Acetate (R00897, EC 2.5.1.47). Catalysed by cysteine synthase: cysK (G3580_05095).

[Methionine biosynthesis, aspartate => homoserine => methionine (module M00017, partly present)]
Step 1: L-Aspartate => 4-Phospho-L-aspartate. Reaction R00480 (G3580_10790), as in step 1 of module M00016.
Step 2: 4-Phospho-L-aspartate => L-Aspartate 4-semialdehyde. Reaction R02291 (asd), as in step 2 of module M00016.
Step 3: L-Aspartate 4-semialdehyde => L-Homoserine. Reaction R01773 or R01775. No gene is listed for this step.
Step 4: L-Homoserine => O-Succinyl-L-homoserine. Succinyl-CoA + L-Homoserine <=> CoA + O-Succinyl-L-homoserine (R01777, EC 2.3.1.46). Catalysed by homoserine O-acetyltransferase/O-succinyltransferase: G3580_01440, G3580_18410, G3580_18575.
Step 5: O-Succinyl-L-homoserine => L-Cystathionine. Reaction R03260. No gene is listed for this step.
Step 6: From the product of step 3: L-Homoserine => O-Phospho-L-homoserine. ATP + L-Homoserine <=> ADP + O-Phospho-L-homoserine (R01771, EC 2.7.1.39). Catalysed by phosphoserine / homoserine phosphotransferase: thrH; homoserine kinase type II: G3580_02730.
Step 7: O-Phospho-L-homoserine => L-Cystathionine. Reaction R13363. No gene is listed for this step.
Step 8: L-Cystathionine => L-Homocysteine. L-Cystathionine + H2O <=> L-Homocysteine + Ammonia + Pyruvate (R01286, EC 4.4.1.13). Catalysed by cysteine-S-conjugate beta-lyase: G3580_16220.
Step 9: L-Homocysteine => L-Methionine. 5-Methyltetrahydrofolate + L-Homocysteine <=> Tetrahydrofolate + L-Methionine (R00946, EC 2.1.1.13). Catalysed by 5-methyltetrahydrofolate--homocysteine methyltransferase: metH (G3580_17730).

[Isoleucine biosynthesis, pyruvate => 2-oxobutanoate (module M00535, partly present)]
Step 1: Pyruvate => (R)-2-Methylmalate. Reaction R07399. No gene is listed for this step.
Step 2: (R)-2-Methylmalate => 2-Methylmaleate. (R)-2-Methylmalate <=> 2-Methylmaleate + H2O (R03896, EC 4.2.1.35). Catalysed by 3-isopropylmalate/(R)-2-methylmalate dehydratase large subunit: leuC (G3580_11420); 3-isopropylmalate/(R)-2-methylmalate dehydratase small subunit: leuD (G3580_11415).
Step 3: 2-Methylmaleate => D-erythro-3-Methylmalate. 2-Methylmaleate + H2O <=> D-erythro-3-Methylmalate (R03898, EC 4.2.1.35). Catalysed by 3-isopropylmalate/(R)-2-methylmalate dehydratase large subunit: leuC; 3-isopropylmalate/(R)-2-methylmalate dehydratase small subunit: leuD.
Step 4: D-erythro-3-Methylmalate => 2-Oxobutanoate. 2-Oxobutanoate + CO2 + NADH + H+ <=> D-erythro-3-Methylmalate + NAD+ (R00994, EC 1.1.1.85). Catalysed by 3-isopropylmalate dehydrogenase: leuB (G3580_11410).

[Formaldehyde assimilation, ribulose monophosphate pathway (module M00345, partly present)]
Step 1: D-Ribulose 5-phosphate + Formaldehyde <=> D-arabino-Hex-3-ulose 6-phosphate. Reaction R05338. No gene is listed for this step.
Step 2: D-arabino-Hex-3-ulose 6-phosphate <=> D-Fructose 6-phosphate. Reaction R05339. No gene is listed for this step.
Step 3: D-Fructose 6-phosphate <=> D-Fructose 1,6-bisphosphate. ATP + D-Fructose 6-phosphate <=> ADP + D-Fructose 1,6-bisphosphate (R00756, EC 2.7.1.11). Catalysed by ATP-dependent phosphofructokinase / diphosphate-dependent phosphofructokinase: G3580_11695.
Step 4: D-Fructose 1,6-bisphosphate <=> D-Glyceraldehyde 3-phosphate. D-Fructose 1,6-bisphosphate <=> Glycerone phosphate + D-Glyceraldehyde 3-phosphate (R01068, EC 4.1.2.13). Catalysed by fructose-bisphosphate aldolase, class II: G3580_05620, G3580_06215.

[Further reactions]
L-Threonine => 2-Oxobutanoate. L-Threonine <=> 2-Oxobutanoate + Ammonia (R00996, EC 4.3.1.19). Catalysed by threonine dehydratase: ilvA (G3580_01915), G3580_15070.
L-Methionine => S-Adenosyl-L-methionine. Orthophosphate + Diphosphate + S-Adenosyl-L-methionine <=> ATP + L-Methionine + H2O (R00177, EC 2.5.1.6). Catalysed by S-adenosylmethionine synthetase: G3580_02585.
O-Phospho-L-homoserine => L-Threonine. O-Phospho-L-homoserine + H2O <=> L-Threonine + Orthophosphate (R01466, EC 4.2.3.1). Catalysed by threonine synthase: G3580_10995.
Prephenate => L-Arogenate. Oxaloacetate + L-Arogenate <=> L-Aspartate + Prephenate (R01731, EC 2.6.1.57). Catalysed by aromatic-amino-acid transaminase: G3580_08875.
L-Arogenate => L-Phenylalanine. L-Arogenate <=> L-Phenylalanine + H2O + CO2 (R00691, EC 4.2.1.51). Catalysed by chorismate mutase / prephenate dehydratase: pheA.
D-Ribose 5-phosphate => 5-Phospho-alpha-D-ribose 1-diphosphate. ATP + D-Ribose 5-phosphate <=> AMP + 5-Phospho-alpha-D-ribose 1-diphosphate (R01049, EC 2.7.6.1). Catalysed by ribose-phosphate pyrophosphokinase: G3580_15370, prs (G3580_16805), G3580_19165.
Pyruvate => Oxaloacetate. ATP + Pyruvate + HCO3- <=> ADP + Orthophosphate + Oxaloacetate (R00344, EC 6.4.1.1). Catalysed by pyruvate carboxylase: G3580_00230.
3-Methyl-2-oxobutanoic acid => alpha-Isopropylmalate. alpha-Isopropylmalate + CoA <=> Acetyl-CoA + 3-Methyl-2-oxobutanoic acid + H2O (R01213, EC 2.3.3.13). Catalysed by 2-isopropylmalate synthase: G3580_06355, leuA (G3580_17125).
alpha-Isopropylmalate => (2R,3S)-3-Isopropylmalate. (2R,3S)-3-Isopropylmalate <=> alpha-Isopropylmalate (R10170, EC 4.2.1.33). Catalysed by 3-isopropylmalate/(R)-2-methylmalate dehydratase large subunit: leuC; 3-isopropylmalate/(R)-2-methylmalate dehydratase small subunit: leuD.
(2R,3S)-3-Isopropylmalate => 4-Methyl-2-oxopentanoate. (2R,3S)-3-Isopropylmalate + NAD+ <=> 4-Methyl-2-oxopentanoate + CO2 + NADH + H+ (R10052, EC 1.1.1.85). Catalysed by 3-isopropylmalate dehydrogenase: leuB.
L-Aspartate => L-Asparagine. ATP + L-Aspartate + L-Glutamine + H2O <=> AMP + Diphosphate + L-Asparagine + L-Glutamate (R00578, EC 6.3.5.4). Catalysed by asparagine synthase (glutamine-hydrolysing): G3580_02050, G3580_12085, G3580_13355, G3580_13430.
L-Glutamate => L-Glutamine. ATP + L-Glutamate + Ammonia <=> ADP + Orthophosphate + L-Glutamine (R00253, EC 6.3.1.2). Catalysed by glutamine synthetase: glnT (G3580_05310).
L-Glutamine => L-Glutamate. 2 L-Glutamate + NADP+ <=> L-Glutamine + 2-Oxoglutarate + NADPH + H+ (R00114, EC 1.4.1.13). Catalysed by glutamate synthase (NADPH) large chain: G3580_03565; glutamate synthase (NADPH) small chain: G3580_03570.
Glycine <=> L-Serine. 5,10-Methylenetetrahydrofolate + Glycine + H2O <=> Tetrahydrofolate + L-Serine (R00945, EC 2.1.2.1). Catalysed by glycine hydroxymethyltransferase: G3580_13105.
L-Serine => Pyruvate. L-Serine <=> Pyruvate + Ammonia (R00220, EC 4.3.1.19). Catalysed by threonine dehydratase: ilvA, G3580_15070.
L-Ornithine => L-Proline. L-Ornithine <=> L-Proline + Ammonia (R00671, EC 4.3.1.12). Catalysed by ornithine cyclodeaminase: G3580_03085.
2-Oxoglutarate <=> L-Glutamate. L-Alanine + 2-Oxoglutarate <=> Pyruvate + L-Glutamate (R00258, EC 2.6.1.2). Catalysed by alanine-synthesizing transaminase: G3580_11005.
(S)-1-Pyrroline-5-carboxylate => L-Proline. L-Proline + NAD+ <=> (S)-1-Pyrroline-5-carboxylate + NADH + H+ (R01248, EC 1.5.1.2). Catalysed by pyrroline-5-carboxylate reductase: G3580_04090.
O-Phospho-L-serine => L-Cysteine. O-Phospho-L-serine + Hydrogen sulfide <=> L-Cysteine + Orthophosphate (R07274, EC 2.5.1.47). Catalysed by cysteine synthase: cysK.
O-Acetyl-L-serine => S-Sulfo-L-cysteine. O-Acetyl-L-serine + Thiosulfate <=> S-Sulfo-L-cysteine + Acetate (R03132, EC 2.5.1.144). Catalysed by S-sulfo-L-cysteine synthase (O-acetyl-L-serine-dependent): cysM (G3580_06885).
L-Histidinol => L-Histidine. L-Histidinol + 2 NAD+ + H2O <=> L-Histidine + 2 NADH + 2 H+ (R01158, EC 1.1.1.23). Catalysed by histidinol dehydrogenase: hisD.
L-Leucine <=> 4-Methyl-2-oxopentanoate. L-Leucine + 2-Oxoglutarate <=> 4-Methyl-2-oxopentanoate + L-Glutamate (R01090, EC 2.6.1.42). Catalysed by branched-chain amino acid aminotransferase: G3580_00205, G3580_12200.

[Modules complete in this genome]
Valine/isoleucine biosynthesis, pyruvate => valine / 2-oxobutanoate => isoleucine (M00019)
Serine biosynthesis, glycerate-3P => serine (M00020)
Cysteine biosynthesis, serine => cysteine (M00021)
Shikimate pathway, phosphoenolpyruvate + erythrose-4P => chorismate (M00022)
Tryptophan biosynthesis, chorismate => tryptophan (M00023)
Phenylalanine biosynthesis, chorismate => phenylpyruvate => phenylalanine (M00024)
Tyrosine biosynthesis, chorismate => HPP => tyrosine (M00025)
Histidine biosynthesis, PRPP => histidine (M00026)
Ornithine biosynthesis, glutamate => ornithine (M00028)
Citrate cycle, first carbon oxidation, oxaloacetate => 2-oxoglutarate (M00010)
Glycolysis, core module involving three-carbon compounds (M00002)
PRPP biosynthesis, ribose-5P => PRPP (M00005)
Pentose phosphate pathway, non-oxidative phase, fructose-6P => ribose-5P (M00007)
Proline biosynthesis, glutamate => proline (M00015)
Lysine biosynthesis, succinyl-DAP pathway, aspartate => lysine (M00016)
Isoleucine biosynthesis, threonine => 2-oxobutanoate => isoleucine (M00570)
Leucine biosynthesis, 2-oxoisovalerate => 2-oxoisocaproate (M00432)
Arginine biosynthesis, ornithine => arginine (M00844)
